Pathway: Sulfur metabolism - Francisella tularensis subsp. holarctica LVS
KEGG pathway ftl00920
Organism: Francisella tularensis subsp. holarctica LVS (Prokaryotes > Bacteria > other Gammaproteobacteria > Francisella)
Derived from the reference map by orthology, which does not show that the pathway is active here.
Class: Metabolism > Energy metabolism

Sulfur is an essential element for life and the metabolism of organic sulfur compounds plays an important role in the global sulfur cycle. Sulfur occurs in various oxidation states ranging from +6 in sulfate to -2 in sulfide (H2S). Sulfate reduction can occur in both an energy consuming assimilatory pathway and an energy producing dissimilatory pathway. The assimilatory pathway, which is found in a wide range of organisms, produces reduced sulfur compounds for the biosynthesis of S-containing amino acids and does not lead to direct excretion of sulfide. In the dissimilatory pathway, which is restricted to obligatory anaerobic bacterial and archaeal lineages, sulfate (or sulfur) is the terminal electron acceptor of the respiratory chain producing large quantities of inorganic sulfide. Both pathways start from the activation of sulfate by reaction with ATP to form adenylyl sulfate (APS). In the assimilatory pathway APS is converted to 3'-phosphoadenylyl sulfate (PAPS) and then reduced to sulfite, and sulfite is further reduced to sulfide by the assimilatory sulfite reductase. In the dissimilatory pathway APS is directly reduced to sulfite, and sulfite is further reduced to sulfide by the dissimilatory sulfite reductase. The capacity for oxidation of sulfur is quite widespread among bacteria and archaea, comprising phototrophs and chemolithoautotrophs. The SOX (sulfur-oxidation) system is a well-known sulfur oxidation pathway and is found in both photosynthetic and non-photosynthetic sulfur-oxidizing bacteria. Green sulfur bacteria and purple sulfur bacteria carry out anoxygenic photosynthesis with reduced sulfur compounds such as sulfide and elemental sulfur, as well as thiosulfate (in some species with the SOX system), as the electron donor for photoautotrophic growth. In some chemolithoautotrophic sulfur oxidizers (such as Thiobacillus denitrificans), it has been suggested that dissimilatory sulfur reduction enzymes operate in the reverse direction, forming a sulfur oxidation pathway from sulfite to APS and then to sulfate.

## Reactions
* Sulfate <=> Adenylyl sulfate. ATP + Sulfate <=> Diphosphate + Adenylyl sulfate (R00529, EC 2.7.7.4). Catalysed by sulfate adenylyltransferase subunit 1: FTL_1034.
* Adenylyl sulfate => 3'-Phosphoadenylyl sulfate. ATP + Adenylyl sulfate <=> ADP + 3'-Phosphoadenylyl sulfate (R00509, EC 2.7.1.25). Catalysed by adenylylsulfate kinase: FTL_1036.
* Thiosulfate => Sulfite. Thiosulfate + Cyanide ion <=> Sulfite + Thiocyanate (R01931, EC 2.8.1.1). Catalysed by thiosulfate/3-mercaptopyruvate sulfurtransferase: FTL_0010.
